One subsystem of Lactobacillus brevis strain DPC 6108 (Tjmoutinho/Lactobacillus), a genome-scale metabolic model of Levilactobacillus brevis: 9 reactions and 13 genes.
The model file names no subsystems; reactions are grouped by the subsystem or pathway that their identifiers have in BiGG, VMH, KEGG or MetaCyc, so a group may be only a fragment of its pathway.

- Phosphate + TRHL ⇌ D-Glucose + beta-D-Glucose 1-phosphate in the cytosol. alpha,alpha-Trehalose:orthophosphate beta-D-glucosyltransferase (EC 2.4.1.64), encoded by (1580__SBML_DOTWSBML_DOT__peg_._1372 or 1580__SBML_DOTWSBML_DOT__peg_._787) and 1580__SBML_DOTWSBML_DOT__peg_._787.
- Phosphate + Maltose ⇌ D-Glucose + beta-D-Glucose 1-phosphate in the cytosol. Maltose:phosphate 1-beta-D-glucosyltransferase (EC 2.4.1.8), encoded by (1580__SBML_DOTWSBML_DOT__peg_._1372 or 1580__SBML_DOTWSBML_DOT__peg_._787) and 1580__SBML_DOTWSBML_DOT__peg_._787.
- H2O + Amylotriose ⇌ D-Glucose + Maltose in the cytosol. Maltodextrin glucosidase (maltotriose) (EC 2.4.1.8, 3.2.1.20), encoded by 1580__SBML_DOTWSBML_DOT__peg_._796.
- H2O + Starch ⇌ D-Glucose + Amylose in the cytosol. Dextrin 6-alpha-D-glucanohydrolase (EC 3.2.1.33), encoded by 1580__SBML_DOTWSBML_DOT__peg_._1387 or 1580__SBML_DOTWSBML_DOT__peg_._900 or 1580__SBML_DOTWSBML_DOT__peg_._949.
- H2O + TRHL ⇌ 2 D-Glucose in the cytosol. alpha,alpha-Trehalose glucohydrolase (EC 3.2.1.28), encoded by 1580__SBML_DOTWSBML_DOT__peg_._1139.
- H2O + Maltose → 2 D-Glucose in the cytosol. maltose glucohydrolase (EC 3.2.1.20), encoded by 1580__SBML_DOTWSBML_DOT__peg_._796 or (1580__SBML_DOTWSBML_DOT__peg_._1138 or 1580__SBML_DOTWSBML_DOT__peg_._1711).
- beta-D-Glucose 1-phosphate ⇌ beta-D-Glucose 6-phosphate in the cytosol. beta-D-Glucose 1-phosphate 1,6-phosphomutase (EC 5.4.2.6), encoded by (1580__SBML_DOTWSBML_DOT__peg_._502 or 1580__SBML_DOTWSBML_DOT__peg_._95) or (1580__SBML_DOTWSBML_DOT__peg_._502 or 1580__SBML_DOTWSBML_DOT__peg_._95).
- H2O + CELB → 2 beta-D-Glucose in the cytosol. cellobiose glucohydrolase (EC 3.2.1.21), encoded by 1580__SBML_DOTWSBML_DOT__peg_._1246 or 1580__SBML_DOTWSBML_DOT__peg_._537.
- H2O + CELB → 2 D-Glucose in the cytosol. cellobiose glucohydrolase (EC 3.2.1.21, 3.2.1.74), encoded by 1580__SBML_DOTWSBML_DOT__peg_._1246 or 1580__SBML_DOTWSBML_DOT__peg_._537.

Subsystem: Starch and sucrose metabolism